One subsystem of Path2Models BMID000000142655, a genome-scale metabolic model of Bacillus amyloliquefaciens subsp. plantarum YAU B9601-Y2: 1 reaction and 6 genes.
The model assigns no subsystems; reactions are grouped by the KEGG pathway of their KEGG reaction, so a group may be only a fragment of its pathway. Arrows are two-way because the pipeline did not curate directions.

1. Acetyl-CoA:carbon-dioxide ligase (ADP-forming), EC 6.4.1.2
   H(+) + malonyl-CoA(5-) + ADP + phosphate <=> acetyl-CoA(4-) + ATP + bicarbonate  (intracellular)
   Genes: BANAU_1961 or BANAU_1962 or BANAU_2420 or BANAU_2421 or BANAU_2842 or BANAU_2843

Subsystem: Tetracycline biosynthesis